One subsystem of Path2Models BMID000000140546, a genome-scale metabolic model of Desulfobacca acetoxidans (strain ATCC 700848 / DSM 11109 / ASRB2): 16 reactions and 13 genes.
The model assigns no subsystems; reactions are grouped by the KEGG pathway of their KEGG reaction, so a group may be only a fragment of its pathway. Arrows are two-way because the pipeline did not curate directions.

reaction | equation | compartment | EC | gene rule | PMID
Biotinyl-5'-AMP:apo-[carboxylase] ligase (AMP-forming) | H(+) + AMP + Holo-[carboxylase] <=> biotinyl-5'-AMP + Apo-[carboxylase] | intracellular | 6.3.4.10, 6.3.4.11, 6.3.4.15, 6.3.4.9 | Desac_2875 | -
biotin:CoA ligase (AMP-forming) | H(+) + ATP + biotin <=> diphosphate(3-) + biotinyl-5'-AMP | intracellular | 6.2.1.11, 6.3.4.10, 6.3.4.11, 6.3.4.15, 6.3.4.9 | Desac_2875 | -
6-Carboxyhyxanoate:CoA ligase (AMP-forming) | diphosphate(3-) + AMP + pimeloyl-CoA(5-) <=> CoA + pimelate(2-) + ATP | intracellular | 6.2.1.14 | MetaCyc_GHK9_529_MONOMER | -
7,8-Diaminononanoate:carbon-dioxide cyclo-ligase | 3 H(+) + dethiobiotin(1-) + ADP + phosphate <=> 7,8-diaminononanoate cation + CO(2) + ATP | intracellular | 6.3.3.3 | Desac_0523 or MetaCyc_GHK9_530_MONOMER | -
6-Carboxyhexanoyl-CoA:L-alanine C-carboxyhexanoyltransferase (decarboxylating) | H(+) + L-alanine zwitterion + pimeloyl-CoA(5-) <=> 8-amino-7-oxononanoic acid zwitterion + CoA + CO(2) | intracellular | 2.3.1.47 | Desac_0522 or MetaCyc_GHK9_529_MONOMER | -
S-Adenosyl-L-methionine:8-amino-7-oxononanoate aminotransferase | 8-amino-7-oxononanoic acid zwitterion + S-adenosyl-L-methionine <=> 7,8-diaminononanoate cation + S-adenosyl-4-methylthio-2-oxobutanoate | intracellular | 2.6.1.62 | Desac_1501 or MetaCyc_GHK9_1528_MONOMER | -
RXN-11484.c | 8-amino-7-oxononanoic acid zwitterion + CO(2) + holo-[acyl-carrier protein] <=> Pimelyl-[acyl-carrier protein] + L-alanine zwitterion | intracellular | 2.3.1.47 | Desac_0522 | -
pimelyl-[acyl-carrier protein] methyl ester hydrolase | Pimelyl-[acyl-carrier protein] + methanol <=> Pimelyl-[acyl-carrier protein] methyl ester + H2O | intracellular | 3.1.1.85 | Desac_0521 | -
glutaryl-[acp]-methyl-ester:malonyl-[acyl-carrier protein] C-acyltransferase (decarboxylating) | CO(2) + holo-[acyl-carrier protein] + 3-Ketopimeloyl-[acp] methyl ester <=> carboxyacetyl-[acyl-carrier protein] + Glutaryl-[acp] methyl ester | intracellular | 2.3.1.179, 2.3.1.41 | Desac_0553 | -
S-adenosyl-L-methionine:malonyl-CoA O-methyltransferase | H(+) + S-adenosyl-L-homocysteine + Malonyl-[acp] methyl ester <=> S-adenosyl-L-methionine + carboxyacetyl-[acyl-carrier protein] | intracellular | 2.1.1.197 | Desac_0520 | -
dethiobiotin:sulfur sulfurtransferase | 2 H(+) + dethiobiotin(1-) + 2 S-adenosyl-L-methionine + 2 e(-) + a sulfur acceptor <=> biotin + 2 5'-deoxyadenosine + 2 L-methionine zwitterion | intracellular | 2.8.1.6 | Desac_0524 | -
malonyl-[acyl-carrier protein]-methyl-ester:malonyl-[acyl-carrier protein] C-acyltransferase | CO(2) + holo-[acyl-carrier protein] + 3-Ketoglutaryl-[acp] methyl ester <=> carboxyacetyl-[acyl-carrier protein] + Malonyl-[acp] methyl ester | intracellular | 2.3.1.179, 2.3.1.41 | Desac_0553 | -
3-hydroxyglutaryl-[acp]-methyl-ester:NADP+ oxidoreductase | H(+) + NADPH + 3-Ketoglutaryl-[acp] methyl ester <=> NADP(+) + 3-Hydroxyglutaryl-[acp] methyl ester | intracellular | 1.1.1.100 | Desac_0551 | -
3-hydroxyglutaryl-[acp]-methyl-ester hydro-lyase | H2O + Enoylglutaryl-[acp] methyl ester <=> 3-Hydroxyglutaryl-[acp] methyl ester | intracellular | 4.2.1.59 | Desac_2716 | -
3-hydroxypimeloyl-[acp]-methyl-ester:NADP+ oxidoreductase | H(+) + NADPH + 3-Ketopimeloyl-[acp] methyl ester <=> NADP(+) + 3-Hydroxypimeloyl-[acp] methyl ester | intracellular | 1.1.1.100 | Desac_0551 | -
3-hydroxypimeloyl-[acp]-methyl-ester hydro-lyase | H2O + Enoylpimeloyl-[acp] methyl ester <=> 3-Hydroxypimeloyl-[acp] methyl ester | intracellular | 4.2.1.59 | Desac_2716 | -

Subsystem: Biotin metabolism